# De Novo Triacylglycerol Biosynthesis TG(18:2(9Z,12Z)/20:0/20:3(5Z,8Z,11Z)) (SMP0075461, PW076477)

Organism: Bos taurus
Category: Metabolic

## Reactions
1. NADH + Dihydroxyacetone phosphate + Hydrogen Ion => NAD + Glycerol 3-phosphate; catalysed by Glycerol-3-phosphate dehydrogenase [NAD(+)], cytoplasmic (GPD1)
2. Linoleoyl-CoA + Glycerol 3-phosphate => Coenzyme A + LPA(18:2(9Z,12Z)/0:0); catalysed by Dihydroxyacetone phosphate acyltransferase (GNPAT)
3. Transport: LPA(18:2(9Z,12Z)/0:0) [Mitochondrial Outer Membrane] => LPA(18:2(9Z,12Z)/0:0) [Endoplasmic Reticulum Membrane]
4. Eicosanoyl-CoA + LPA(18:2(9Z,12Z)/0:0) => Coenzyme A + PA(18:2(9Z,12Z)/20:0); catalysed by 1-acyl-sn-glycerol-3-phosphate acyltransferase alpha (AGPAT1)
5. PA(18:2(9Z,12Z)/20:0) + Water => DG(18:2(9Z,12Z)/20:0/0:0) + Phosphate; catalysed by Lipin 1 (LPIN1)
6. Meadoyl-CoA + DG(18:2(9Z,12Z)/20:0/0:0) => TG(18:2(9Z,12Z)/20:0/20:3(5Z,8Z,11Z)) + Coenzyme A; catalysed by Diacylglycerol O-acyltransferase 1 (DGAT1)

## Linked pathways
Glycolysis via Dihydroxyacetone phosphate

## Proteins
Glycerol-3-phosphate dehydrogenase [NAD(+)], cytoplasmic (GPD1, Q5EA88); Dihydroxyacetone phosphate acyltransferase (GNPAT, A4IF87); Lipin 1 (LPIN1, E1BPE8); Diacylglycerol O-acyltransferase 1 (DGAT1, Q8MK44); 1-acyl-sn-glycerol-3-phosphate acyltransferase alpha (AGPAT1, Q95JH2)

## Metabolites
Coenzyme A; DG(18:2(9Z,12Z)/20:0/0:0); Dihydroxyacetone phosphate; Eicosanoyl-CoA; Glycerol 3-phosphate; Hydrogen Ion; LPA(18:2(9Z,12Z)/0:0); Linoleoyl-CoA; Meadoyl-CoA; NAD; NADH; PA(18:2(9Z,12Z)/20:0); Phosphate; TG(18:2(9Z,12Z)/20:0/20:3(5Z,8Z,11Z)); Water

## Description
A triglyceride (TG, triacylglycerol, TAG, or triacylglyceride) is an ester derived from glycerol and three fatty acids. Triglycerides are the main constituents of body fat in humans and other animals, as well as vegetable fat. They are also present in the blood to enable the bidirectional transference of adipose fat and blood glucose from the liver, and are a major component of human skin oils (Wikipedia). De novo biosynthesis of triglycerides is also known as the phosphatidic acid pathway, and it is mainly associated with the liver and adipose tissue. All membrane-localized enzymes are coloured dark green in the image. First, dihydroxyacetone phosphate (or glycerone phosphate) from glycolysis is used by the cytosolic enzyme glycerol-3-phosphate dehydrogenase [NAD(+)] to synthesize sn-glycerol 3-phosphate. Second, the mitochondrial outer membrane enzyme glycerol-3-phosphate acyltransferase esterifies an acyl-group to the sn-1 position of sn-glycerol 3-phosphate to form 1-acyl-sn-glycerol 3-phosphate (lysophosphatidic acid or LPA). The next three steps are localized to the endoplasmic reticulum membrane. The enzyme 1-acyl-sn-glycerol-3-phosphate acyltransferase converts LPA into phosphatidic acid (1,2-diacyl-sn-glycerol 3-phosphate) by esterifying an acyl-group to the sn-2 position of the glycerol backbone. Next, magnesium-dependent phosphatidate phosphatase catalyzes the conversion of phosphatidic acid into diacylglycerol. Last, the enzyme diacylglycerol O-acyltransferase synthesizes triacylglycerol from diacylglycerol and a fatty acyl-CoA.